Folate biosynthesis in Companilactobacillus crustorum
Subsystem of Lactobacillus crustorum strain LMG 23699 (Tjmoutinho/Lactobacillus), a genome-scale metabolic model of Companilactobacillus crustorum. It holds 8 reactions and 3 genes.
The model file names no subsystems; reactions are grouped by the subsystem or pathway that their identifiers have in BiGG, VMH, KEGG or MetaCyc, so a group may be only a fragment of its pathway.

- ABEE + 2-Amino-4-hydroxy-6-hydroxymethyl-7-8-dihydropteridinediphosphate → PPi + H+ + Dihydropteroate in the cytosol. 2-amino-4-hydroxy-6-hydroxymethyl-7,8-dihydropteridine-diphosphate:4-aminobenzoate 2-amino-4-hydroxydihydropteridine-6-methenyltransferase (EC 2.5.1.15), encoded by 392416_._3_._peg_._244.
- ABEE + 6-hydroxymethyl dihydropterin ⇌ H2O + Dihydropteroate in the cytosol. 2-amino-4-hydroxy-6-hydroxymethyl-7,8-dihydropteridine:4-aminobenzoate 2-amino-4-hydroxydihydropteridine-6-methenyltransferase (EC 2.5.1.15), encoded by 392416_._3_._peg_._244.
- ATP + L-Glutamate + Dihydropteroate → ADP + Phosphate + H+ + Dihydrofolate in the cytosol. 7,8-dihydropteroate:L-glutamate ligase (ADP-forming) (EC 6.3.2.12, 6.3.2.17), encoded by 392416_._3_._peg_._588 and 392416_._3_._peg_._588.
- H2O + GTP → Formamidopyrimidine nucleoside triphosphate in the cytosol. GTP 8,9-hydrolase (EC 3.5.4.16), encoded by 392416_._3_._peg_._2143.
- H2O + Formamidopyrimidine nucleoside triphosphate ⇌ Formate + H+ + 2,5-Diaminopyrimidine nucleoside triphosphate in the cytosol. formamidopyrimidine nucleoside triphosphate amidohydrolase (EC 3.5.4.16), encoded by 392416_._3_._peg_._2143.
- 2,5-Diaminopyrimidine nucleoside triphosphate ⇌ 2,5-Diamino-6-(5'-triphosphoryl-3',4'-trihydroxy-2'-oxopentyl)- amino-4-oxopyrimidine in the cytosol. 2,5-Diaminopyrimidine nucleoside triphosphate mutase (EC 3.5.4.16), encoded by 392416_._3_._peg_._2143.
- 2,5-Diamino-6-(5'-triphosphoryl-3',4'-trihydroxy-2'-oxopentyl)- amino-4-oxopyrimidine → H2O + 7,8-Dihydroneopterin 3'-triphosphate in the cytosol. 2-Amino-4-hydroxy-6-(erythro-1,2,3-trihydroxypropyl) dihydropteridine triphosphate hydrolase (EC 3.5.4.16), encoded by 392416_._3_._peg_._2143.
- ATP + L-Glutamate + Tetrahydrofolate → ADP + Phosphate + H+ + THF-L-glutamate in the cytosol. Tetrahydrofolate:L-glutamate gamma-ligase (ADP-forming) (EC 6.3.2.17), encoded by 392416_._3_._peg_._588 and 392416_._3_._peg_._588.